One subsystem of Lactobacillus siliginis strain DSM 22696 (Tjmoutinho/Lactobacillus), a genome-scale metabolic model of Furfurilactobacillus siliginis: 5 reactions and 9 genes.
The model file names no subsystems; reactions are grouped by the subsystem or pathway that their identifiers have in BiGG, VMH, KEGG or MetaCyc, so a group may be only a fragment of its pathway.

1. Propane-1,2-diol hydro-lyase, EC 4.2.1.28
   1,2-Propanediol -> H2O + Propanal  (cytosol)
   Genes: 348151_._3_._peg_._1647 or 348151_._3_._peg_._1649 or 348151_._3_._peg_._1648

2. Propane-1,3-diol:NAD+ 1-oxidoreductase, EC 1.1.1.1, 1.1.1.202
   NADH + H+ + Propanal <-> NAD + Optal  (cytosol)
   Genes: 348151_._3_._peg_._197

3. propanoyl-CoA:phosphate propanoyltransferase, EC 2.3.1.-, 2.3.1.222, 2.3.1.8
   Phosphate + Propionyl-CoA <-> CoA + Propionyl phosphate  (cytosol)
   Genes: 348151_._3_._peg_._1211

4. ATP:propanoate phosphotransferase, EC 2.7.2.1, 2.7.2.15
   ATP + Propionate <-> ADP + Propionyl phosphate  (cytosol)
   Genes: 348151_._3_._peg_._1027 or 348151_._3_._peg_._1663

5. 2-Hydroxybutyrate:NAD+ oxidoreductase, EC 1.1.1.27
   NAD + 2-Hydroxybutyrate <-> NADH + H+ + 2-Oxobutyrate  (cytosol)
   Genes: 348151_._3_._peg_._172 or 348151_._3_._peg_._981

Genes: 348151_._3_._peg_._1647, 348151_._3_._peg_._1649, 348151_._3_._peg_._1648, 348151_._3_._peg_._1211, 348151_._3_._peg_._1027, 348151_._3_._peg_._1663, 348151_._3_._peg_._197, 348151_._3_._peg_._172, 348151_._3_._peg_._981

Subsystem: Propanoate metabolism